One subsystem of Path2Models BMID000000140852, a genome-scale metabolic model of Methanocaldococcus vulcanius (strain ATCC 700851 / DSM 12094 / M7): 5 reactions and 5 genes.
The model assigns no subsystems; reactions are grouped by the KEGG pathway of their KEGG reaction, so a group may be only a fragment of its pathway. Arrows are two-way because the pipeline did not curate directions.

reaction | equation | compartment | EC | gene rule | PMID
UTP:alpha-D-glucose-1-phosphate uridylyltransferase | H(+) + diphosphate(3-) + UDP-D-glucose(2-) ⇌ H(+) + UTP (3-) + alpha-D-glucose 1-phosphate(2-) | intracellular | 2.7.7.9 | galU [Metvu_1410] or MetaCyc_GHFP_1427_MONOMER | -
alpha-D-Glucose 1-phosphate 1,6-phosphomutase | alpha-D-glucose 6-phosphate(2-) ⇌ alpha-D-glucose 1-phosphate(2-) | intracellular | 5.4.2.10, 5.4.2.2, 5.4.2.5, 5.4.2.6, 5.4.2.8 | MetaCyc_GHFP_1455_MONOMER | -
UDP-glucose 4-epimerase | UDP-D-glucose(2-) ⇌ UDP-alpha-D-galactose | intracellular | 5.1.3.2 | METVU_RS07930 [Metvu_1602] | -
ATP:alpha-D-glucose 6-phosphotransferase | H(+) + alpha-D-glucose 6-phosphate(2-) + ADP ⇌ ATP + alpha-D-glucose | intracellular | 2.7.1.1, 2.7.1.2 | pfkC [Metvu_0786] | -
alpha-D-Glucose 6-phosphate phosphohydrolase | H2O + alpha-D-glucose 6-phosphate(2-) ⇌ phosphate + alpha-D-glucose | intracellular | 3.1.3.9 | pfkC [Metvu_0786] | -

Genes: galU, MetaCyc_GHFP_1427_MONOMER, METVU_RS07930, pfkC, MetaCyc_GHFP_1455_MONOMER

Subsystem: Galactose metabolism